# Cardiolipin Biosynthesis CL(a-13:0/i-19:0/i-19:0/22:0) (SMP0468417)

Organism: Homo sapiens
Category: Metabolite Pathway / Metabolic

## Summary
Cardiolipin (CL) is an important component of the inner mitochondrial membrane where it constitutes about 20% of the total lipid composition. It is essential for the optimal function of numerous enzymes that are involved in mitochondrial energy metabolism (Wikipedia). Cardiolipin biosynthesis occurs mainly in the mitochondria, but there also exists an alternative synthesis route for CDP-diacylglycerol that takes place in the endoplasmic reticulum. This second route may supplement this pathway. All membrane-localized enzymes are coloured dark green in the image. First, dihydroxyacetone phosphate (or glycerone phosphate) from glycolysis is used by the cytosolic enzyme glycerol-3-phosphate dehydrogenase [NAD(+)] to synthesize sn-glycerol 3-phosphate. Second, the mitochondrial outer membrane enzyme glycerol-3-phosphate acyltransferase esterifies an acyl-group to the sn-1 position of sn-glycerol 3-phosphate to form 1-acyl-sn-glycerol 3-phosphate (lysophosphatidic acid or LPA). Third, the enzyme 1-acyl-sn-glycerol-3-phosphate acyltransferase converts LPA into phosphatidic acid (PA or 1,2-diacyl-sn-glycerol 3-phosphate) by esterifying an acyl-group to the sn-2 position of the glycerol backbone. PA is then transferred to the inner mitochondrial membrane to continue cardiolipin synthesis. Fourth, magnesium-dependent phosphatidate cytidylyltransferase catalyzes the conversion of PA into CDP-diacylglycerol. Fifth, CDP-diacylglycerol--glycerol-3-phosphate 3-phosphatidyltransferase synthesizes phosphatidylglycerophosphate (PGP). Sixth, phosphatidylglycerophosphatase and protein-tyrosine phosphatase dephosphorylates PGP to form phosphatidylglycerol (PG). Last, cardiolipin synthase catalyzes the synthesis of cardiolipin by transferring a phosphatidyl group from a second CDP-diacylglycerol to PG. It requires a divalent metal cation cofactor.

## References
PMID 16678169, PMID 21173190, PMID 22409430, PMID 16460752, PMID 24549054, PMID 7772607, PMID 14702039, PMID 17974005